Vitamin b6 metabolism in Saccharomyces cerevisiae S288C
Subsystem of The Consensus Genome-Scale Metabolic Model of Yeast (hongzhonglu/digital_cell_course), a genome-scale metabolic model of Saccharomyces cerevisiae S288C. It holds 6 reactions and 2 genes.

1. 4-hydroxy-L-threonine synthase, EC 4.2.3.1
   4-(phosphonooxy)-L-threonine + H2O → 4-hydroxy-L-threonine + phosphate  (cytoplasm)
   Genes: THR4
   Evidence: PMID 8082795

2. pyridoxamine 5'-phosphate oxidase, EC 1.4.3.5
   H2O + oxygen + pyridoxamine 5'-phosphate → ammonium + hydrogen peroxide + pyridoxal 5'-phosphate  (cytoplasm)
   Genes: PDX3

3. pyridoxine 5'-phosphate oxidase, EC 1.4.3.5
   oxygen + pyridoxine 5'-phosphate → hydrogen peroxide + pyridoxal 5'-phosphate  (cytoplasm)
   Genes: PDX3
   Note: rxnDirection curated (PR #227)

4. pyridoxine oxidase, EC 1.4.3.5
   oxygen + pyridoxine → hydrogen peroxide + pyridoxal  (cytoplasm)
   Genes: PDX3

5. pyridoxal oxidase, EC 1.4.3.5
   ammonium + 2 H2O + 0.5 oxygen + pyridoxal → 2 hydrogen peroxide + pyridoxamine  (cytoplasm)
   Genes: PDX3

6. pyridoxamine phosphatase
   H2O + pyridoxamine 5'-phosphate → phosphate + pyridoxamine  (cytoplasm)

Genes: THR4, PDX3